# Degradation of flavonoids - Alteromonas sp. D210916BOD_24
KEGG pathway altd00946
Organism: Alteromonas sp. D210916BOD_24 (Prokaryotes > Bacteria > other Gammaproteobacteria > Alteromonas)
The steps and any description are KEGG's general ones. This genome's genes are matched to them by orthology.
Only part of this genome's gene assignments is listed here.
Class: Metabolism > Biosynthesis of other secondary metabolites

Flavonoids are polyphenolic compounds with the C6-C3-C6 skeleton structure. Natural flavonoids, including their O-glycoside and C-glycoside forms, are synthesized as plant secondary metabolites and thus ubiquitously found in foods of plant origin. Because of the potential health benefits of dietary flavonoids, there has been much interest in characterizing the involvement of gut microbiome and identifying key metabolites and their interactions. For example, equol metabolized from soy products is known to have estrogenic activity.

Reactions
- Daidzin => Daidzein. Daidzin + H2O <=> Daidzein + beta-D-Glucose (R13051, EC 3.2.1.21). Catalysed by beta-glucosidase: D210916_29840.
- Genistin => Genistein. Genistin + H2O <=> Genistein + beta-D-Glucose (R13052, EC 3.2.1.21). Catalysed by beta-glucosidase: D210916_29840.
- Isoquercitrin => Quercetin. Isoquercitrin + H2O <=> Quercetin + beta-D-Glucose (R13065, EC 3.2.1.21). Catalysed by beta-glucosidase: D210916_29840.
- Naringenin 7-O-beta-D-glucoside => Naringenin. Naringenin 7-O-beta-D-glucoside + H2O <=> Naringenin + beta-D-Glucose (R13081, EC 3.2.1.21). Catalysed by beta-glucosidase: D210916_29840.
